A KEGG organism pathway
Organism: Bombus fervidus (golden northern bumble bee)
The steps and any description are KEGG's general ones. This genome's genes are matched to them by orthology.
Only part of this genome's gene assignments is listed here. (part 3 of 3)

## Further reactions
beta-D-Glucose <=> beta-D-Glucose 6-phosphate. ATP + beta-D-Glucose <=> ADP + beta-D-Glucose 6-phosphate (R01600, EC 2.7.1.1). Catalysed by hexokinase: LOC139990330, Hex-a.
CMP <=> Cytidine. CMP + H2O <=> Cytidine + Orthophosphate (R00511, EC 3.1.3.5). Catalysed by 5'-nucleotidase: Nt5b.
Cytidine <=> Uridine. Cytidine + H2O <=> Uridine + Ammonia (R01878, EC 3.5.4.5). Catalysed by cytidine deaminase: LOC139994147 (139994147).
CMP <=> Cytidine. ATP + Cytidine <=> ADP + CMP (R00513, EC 2.7.1.48). Catalysed by uridine kinase: Uck (139985470), LOC139986104 (139986104).
CMP <=> Cytidine. UTP + Cytidine <=> UDP + CMP (R00516). Catalysed by uridine kinase: Uck, LOC139986104.
CMP <=> Cytidine. GTP + Cytidine <=> GDP + CMP (R00517, EC 2.7.1.48). Catalysed by uridine kinase: Uck, LOC139986104.
CMP <=> Cytidine. dATP + Cytidine <=> dADP + CMP (R01548). Catalysed by uridine kinase: Uck, LOC139986104.
CMP <=> Cytidine. dGTP + Cytidine <=> dGDP + CMP (R02091). Catalysed by uridine kinase: Uck, LOC139986104.
CMP <=> Cytidine. dCTP + Cytidine <=> dCDP + CMP (R02371). Catalysed by uridine kinase: Uck, LOC139986104.
CMP <=> Cytidine. dUTP + Cytidine <=> dUDP + CMP (R02372). Catalysed by uridine kinase: Uck, LOC139986104.
L-Serine <=> L-Cysteine. L-Serine + Hydrogen sulfide <=> L-Cysteine + H2O (R00891, EC 4.2.1.22). Catalysed by cystathionine beta-synthase: Cbs.
Uroporphyrinogen I <=> Coproporphyrinogen I. Uroporphyrinogen I <=> Coproporphyrinogen I + 4 CO2 (R04972, EC 4.1.1.37). Catalysed by uroporphyrinogen decarboxylase: Urod.
alpha-D-Ribose 1-phosphate <=> D-Ribose 5-phosphate (R01057, EC 5.4.2.2). Catalysed by phosphoglucomutase: Pgm1.
UMP <=> Uridine. UMP + H2O <=> Uridine + Orthophosphate (R00963, EC 3.1.3.5). Catalysed by 5'-nucleotidase: Nt5b.
UMP <=> Uridine. UTP + Uridine <=> UDP + UMP (R00967). Catalysed by uridine kinase: Uck, LOC139986104.
UMP <=> Uridine. GTP + Uridine <=> GDP + UMP (R00968, EC 2.7.1.48). Catalysed by uridine kinase: Uck, LOC139986104.
UMP <=> Uridine. ITP + Uridine <=> IDP + UMP (R00970). Catalysed by uridine kinase: Uck, LOC139986104.
UMP <=> Uridine. dGTP + Uridine <=> dGDP + UMP (R01880). Catalysed by uridine kinase: Uck, LOC139986104.
UMP <=> Uridine. dTTP + Uridine <=> dTDP + UMP (R02097). Catalysed by uridine kinase: Uck, LOC139986104.
UMP <=> Uridine. dCTP + Uridine <=> dCDP + UMP (R02327). Catalysed by uridine kinase: Uck, LOC139986104.
UMP <=> Uridine. dUTP + Uridine <=> dUDP + UMP (R02332). Catalysed by uridine kinase: Uck, LOC139986104.
1-Phosphatidyl-D-myo-inositol <=> Inositol 1-phosphate. 1-Phosphatidyl-D-myo-inositol + H2O <=> Inositol 1-phosphate + 1,2-Diacyl-sn-glycerol (R03332, EC 3.1.4.11). Catalysed by phosphatidylinositol phospholipase C, gamma-1: Sl; phosphatidylinositol phospholipase C, beta: LOC139987328, LOC139989117, Plc21c.
Inositol 1-phosphate <=> myo-Inositol. Inositol 1-phosphate + H2O <=> myo-Inositol + Orthophosphate (R01185, EC 3.1.3.25). Catalysed by myo-inositol-1(or 4)-monophosphatase: LOC139996638.
1-Phosphatidyl-D-myo-inositol <=> 1-Phosphatidyl-1D-myo-inositol 3-phosphate. ATP + 1-Phosphatidyl-D-myo-inositol <=> ADP + 1-Phosphatidyl-1D-myo-inositol 3-phosphate (R03362, EC 2.7.1.137, 2.7.1.154). Catalysed by phosphatidylinositol 3-kinase: Pi3k59f (139990381); phosphatidylinositol-4-phosphate 3-kinase: Pi3k68d (139996195).
1-Phosphatidyl-D-myo-inositol <=> 1-Phosphatidyl-1D-myo-inositol 3-phosphate. 1-Phosphatidyl-1D-myo-inositol 3-phosphate + H2O <=> 1-Phosphatidyl-D-myo-inositol + Orthophosphate (R03363, EC 3.1.3.67). Catalysed by phosphatidylinositol-3,4,5-trisphosphate 3-phosphatase and dual-specificity protein phosphatase PTEN: Pten (139986021).
1-Phosphatidyl-D-myo-inositol <=> 1-Phosphatidyl-1D-myo-inositol 4-phosphate. 1-Phosphatidyl-1D-myo-inositol 4-phosphate + H2O <=> 1-Phosphatidyl-D-myo-inositol + Orthophosphate (R11680, EC 3.1.3.-). Catalysed by phosphatidylinositol 4-phosphatase: Sac1 (139990070).
1-Phosphatidyl-1D-myo-inositol 4-phosphate <=> 1-Phosphatidyl-D-myo-inositol 4,5-bisphosphate. 1-Phosphatidyl-D-myo-inositol 4,5-bisphosphate + H2O <=> 1-Phosphatidyl-1D-myo-inositol 4-phosphate + Orthophosphate (R04404, EC 3.1.3.36). Catalysed by inositol polyphosphate 5-phosphatase INPP5E: Inpp5e (139994528); synaptojanin: Synj (139988512).
1-Phosphatidyl-1D-myo-inositol 4-phosphate <=> 1-Phosphatidyl-1D-myo-inositol 3,4-bisphosphate. ATP + 1-Phosphatidyl-1D-myo-inositol 4-phosphate <=> ADP + 1-Phosphatidyl-1D-myo-inositol 3,4-bisphosphate (R05795, EC 2.7.1.154). Catalysed by phosphatidylinositol-4-phosphate 3-kinase: Pi3k68d.
(GlcN)1 (Ino(acyl)-P)1 (Man)4 (EtN)1 (P)1 <=> (GlcN)1 (Ino(acyl)-P)1 (Man)4 (EtN)2 (P)2. Phosphatidylethanolamine + G00140 <=> 1,2-Diacyl-sn-glycerol + G00141 (R05923, EC 2.7.-.-). Catalysed by GPI ethanolamine phosphate transferase 2/3 subunit F: Pig-f.
(GlcN)1 (Ino(acyl)-P)1 (Man)4 (EtN)2 (P)2 <=> (GlcN)1 (Ino(acyl)-P)1 (Man)4 (EtN)3 (P)3. Phosphatidylethanolamine + G00141 <=> 1,2-Diacyl-sn-glycerol + G00151 (R05924, EC 2.7.-.-). Catalysed by GPI ethanolamine phosphate transferase 2/3 subunit F: Pig-f.
L-Homocysteine <=> L-Methionine. S-Methyl-L-methionine + L-Homocysteine <=> 2 L-Methionine (R11063, EC 2.1.1.10). Catalysed by homocysteine S-methyltransferase: LOC139989785 (139989785), LOC139989786 (139989786).
UDP-glucose <=> alpha,alpha'-Trehalose 6-phosphate. UDP-glucose + alpha-D-Glucose 6-phosphate <=> UDP + alpha,alpha'-Trehalose 6-phosphate (R02737, EC 2.4.1.15). Catalysed by trehalose 6-phosphate synthase/phosphatase: Tps1 (139987039).
alpha,alpha'-Trehalose 6-phosphate <=> alpha,alpha-Trehalose. alpha,alpha'-Trehalose 6-phosphate + H2O <=> alpha,alpha-Trehalose + Orthophosphate (R02778, EC 3.1.3.12). Catalysed by trehalose 6-phosphate synthase/phosphatase: Tps1.
(GlcNAc)3 (Man)3 (Asn)1 <=> (GlcNAc)3 (LFuc)1 (Man)3 (Asn)1. GDP-L-fucose + G00014 <=> GDP + G10770 (R09319, EC 2.4.1.68). Catalysed by glycoprotein 6-alpha-L-fucosyltransferase: Fuct6.
(GlcNAc)3 (LFuc)1 (Man)3 (Asn)1 <=> (GlcNAc)3 (LFuc)2 (Man)3. GDP-L-fucose + G10770 <=> GDP + G05477 (R11318, EC 2.4.1.214). Catalysed by glycoprotein 3-alpha-L-fucosyltransferase: Fucta (139990105).
(GlcNAc)4 (Man)3 (Xyl)1 (Asn)1 <=> (GlcNAc)4 (LFuc)1 (Man)3 (Xyl)1 (Asn)1. GDP-L-fucose + G00179 <=> GDP + G13056 (R09318, EC 2.4.1.214). Catalysed by glycoprotein 3-alpha-L-fucosyltransferase: Fucta.
L-Kynurenine <=> 4-(2-Aminophenyl)-2,4-dioxobutanoate. L-Kynurenine + 2-Oxoglutarate <=> 4-(2-Aminophenyl)-2,4-dioxobutanoate + L-Glutamate (R01956, EC 2.6.1.7). Catalysed by kynurenine---oxoglutarate transaminase / cysteine-S-conjugate beta-lyase / glutamine---phenylpyruvate transaminase: Kyat; kynurenine/2-aminoadipate aminotransferase: LOC139988630.
Nicotinate D-ribonucleotide <=> Nicotinate D-ribonucleoside. Nicotinate D-ribonucleotide + H2O <=> Nicotinate D-ribonucleoside + Orthophosphate (R03346, EC 3.1.3.5). Catalysed by 5'-nucleotidase: Nt5b.
NAD+ <=> Nicotinamide. NAD+ + Histone N6-acetyl-L-lysine + H2O <=> Nicotinamide + Histone-L-lysine + O-Acetyl-ADP-ribose + H+ (R10633, EC 2.3.1.286). Catalysed by NAD-dependent protein deacetylase sirtuin 5: LOC139993258 (139993258).
NAD+ <=> Nicotinamide. NAD+ + Protein N6-acetyl-L-lysine + H2O <=> Nicotinamide + Protein lysine + O-Acetyl-ADP-ribose + H+ (R10634, EC 2.3.1.286). Catalysed by NAD-dependent protein deacetylase sirtuin 5: LOC139993258.
dGDP <=> dGTP. dGTP + Pyruvate <=> dGDP + Phosphoenolpyruvate (R01858, EC 2.7.1.40). Catalysed by pyruvate kinase: LOC139989692.
Links Enzyme N6-(lipoyl)lysine + 4-Methyl-2-oxopentanoate and [Dihydrolipoyllysine-residue (2-methylpropanoyl)transferase] S-(3-methylbutanoyl)dihydrolipoyllysine. 4-Methyl-2-oxopentanoate + Enzyme N6-(lipoyl)lysine <=> [Dihydrolipoyllysine-residue (2-methylpropanoyl)transferase] S-(3-methylbutanoyl)dihydrolipoyllysine + CO2 (R01702, EC 1.2.4.4). Catalysed by 2-oxoisovalerate dehydrogenase E1 component subunit alpha: Bckdha.
L-Arginine <=> N(omega)-Hydroxyarginine. L-Arginine + Oxygen + NADPH + H+ <=> N(omega)-Hydroxyarginine + NADP+ + H2O (R00558, EC 1.14.13.39). Catalysed by nitric-oxide synthase, brain: Nos (139985494).
N(omega)-Hydroxyarginine <=> Nitric oxide. NADPH + 2 N(omega)-Hydroxyarginine + 2 Oxygen + H+ <=> NADP+ + 2 Nitric oxide + 2 L-Citrulline + 2 H2O (R00111, EC 1.14.13.39). Catalysed by nitric-oxide synthase, brain: Nos.
L-Citrulline <=> L-Arginine. 2 L-Arginine + 4 Oxygen + 3 NADPH + 3 H+ <=> 2 Nitric oxide + 2 L-Citrulline + 3 NADP+ + 4 H2O (R00557, EC 1.14.13.39). Catalysed by nitric-oxide synthase, brain: Nos.
Thymidine <=> dTMP. dTMP + H2O <=> Thymidine + Orthophosphate (R01569, EC 3.1.3.5). Catalysed by 5'-nucleotidase: Nt5b.
6-Lactoyl-5,6,7,8-tetrahydropterin <=> Tetrahydrobiopterin. Tetrahydrobiopterin + NADP+ <=> 6-Lactoyl-5,6,7,8-tetrahydropterin + NADPH + H+ (R01813, EC 1.1.1.153). Catalysed by sepiapterin reductase: Sptr.
Tetrahydrobiopterin <=> Dihydrobiopterin. Dihydrobiopterin + NADH + H+ <=> Tetrahydrobiopterin + NAD+ (R01793, EC 1.5.1.34). Catalysed by dihydropteridine reductase: Dhpr (139990669).
7,8-Dihydrobiopterin <=> Sepiapterin. 7,8-Dihydrobiopterin + NADP+ <=> Sepiapterin + NADPH + H+ (R02975, EC 1.1.1.153). Catalysed by sepiapterin reductase: Sptr.
Tetrahydrobiopterin <=> Dihydrobiopterin. Dihydrobiopterin + NADPH + H+ <=> Tetrahydrobiopterin + NADP+ (R01794, EC 1.5.1.34). Catalysed by dihydropteridine reductase: Dhpr.
6-(1'-Hydroxy-2'-oxopropyl)-tetrahydropterin <=> 6-Pyruvoyltetrahydropterin. 6-(1'-Hydroxy-2'-oxopropyl)-tetrahydropterin + NADP+ <=> 6-Pyruvoyltetrahydropterin + NADPH + H+ (R11763, EC 1.1.1.153). Catalysed by sepiapterin reductase: Sptr.
Very-long-chain acyl-CoA <=> Very-long-chain trans-2,3-dehydroacyl-CoA. Very-long-chain acyl-CoA + NADP+ <=> Very-long-chain trans-2,3-dehydroacyl-CoA + NADPH + H+ (R10828, EC 1.3.1.93). Catalysed by very-long-chain enoyl-CoA reductase: LOC139991899 (139991899).
Sphinganine <=> Sphinganine 1-phosphate. ATP + Sphinganine <=> ADP + Sphinganine 1-phosphate (R02976, EC 2.7.1.91). Catalysed by sphingosine kinase: Sk2.
Sphinganine <=> Sphinganine 1-phosphate. Sphinganine 1-phosphate + H2O <=> Sphinganine + Orthophosphate (R06520, EC 3.1.3.4). Catalysed by phospholipid phosphatase: Wun.
N-Acylsphingosine <=> Ceramide 1-phosphate. ATP + N-Acylsphingosine <=> ADP + Ceramide 1-phosphate (R01495, EC 2.7.1.138). Catalysed by ceramide kinase: Cerk (139996330).
Sphingosine <=> Sphingosine 1-phosphate. Sphingosine 1-phosphate + H2O <=> Sphingosine + Orthophosphate (R06521, EC 3.1.3.4). Catalysed by phospholipid phosphatase: Wun.
N-Acylsphingosine <=> Sphingomyelin. Sphingomyelin + H2O <=> N-Acylsphingosine + Choline phosphate (R02541, EC 3.1.4.12). Catalysed by sphingomyelin phosphodiesterase: LOC139991593 (139991593).
N-Acylsphingosine <=> Ceramide 1-phosphate. Ceramide 1-phosphate + H2O <=> N-Acylsphingosine + Orthophosphate (R06522, EC 3.1.3.4). Catalysed by phospholipid phosphatase: Wun.
N-Acylsphingosine <=> Sphingomyelin. N-Acylsphingosine + Phosphatidylcholine <=> Sphingomyelin + 1,2-Diacyl-sn-glycerol (R08969, EC 2.7.8.27). Catalysed by sphingomyelin synthase / ceramide phosphoethanolamine synthase / phosphatidylethanolamine phospholipase C: LOC139990179 (139990179).
(GlcNAc)2 (Man)5 (Asn)1 <=> (GlcNAc)3 (Man)5 (Asn)1. UDP-N-acetyl-D-glucosamine + G00012 <=> UDP + G00013 (R05983, EC 2.4.1.101). Catalysed by alpha-1,3-mannosyl-glycoprotein beta-1,2-N-acetylglucosaminyltransferase: Mgat1 (139994887).
gamma-L-Glutamyl-L-cysteine <=> 5-Oxoproline + L-Cysteine (R02743, EC 4.3.2.9). Catalysed by gamma-glutamylcyclotransferase: LOC139992748 (139992748).
5-Oxoproline <=> L-Glutamate. ATP + 5-Oxoproline + 2 H2O <=> ADP + Orthophosphate + L-Glutamate (R00251, EC 3.5.2.9). Catalysed by 5-oxoprolinase (ATP-hydrolysing): LOC139990147 (139990147).
Propanoate <=> Propanoyl-CoA. ATP + Propanoate + CoA <=> AMP + Diphosphate + Propanoyl-CoA (R00925, EC 6.2.1.1, 6.2.1.17). Catalysed by acetyl-CoA synthetase: Accoas; propionyl-CoA synthetase: LOC139994565 (139994565).
myo-Inositol 4-phosphate <=> myo-Inositol. myo-Inositol 4-phosphate + H2O <=> myo-Inositol + Orthophosphate (R01186, EC 3.1.3.25). Catalysed by myo-inositol-1(or 4)-monophosphatase: LOC139996638.
D-myo-Inositol 1,4,5-trisphosphate <=> 1D-myo-Inositol 1,3,4,5-tetrakisphosphate. 1D-myo-Inositol 1,3,4,5-tetrakisphosphate + H2O <=> D-myo-Inositol 1,4,5-trisphosphate + Orthophosphate (R03434, EC 3.1.3.62). Catalysed by multiple inositol-polyphosphate phosphatase / 2,3-bisphosphoglycerate 3-phosphatase: LOC139998352.
1D-myo-Inositol 1,3,4,5-tetrakisphosphate <=> 1D-myo-Inositol 1,3,4-trisphosphate. ATP + 1D-myo-Inositol 1,3,4-trisphosphate <=> ADP + 1D-myo-Inositol 1,3,4,5-tetrakisphosphate (R03428, EC 2.7.1.159). Catalysed by inositol-1,3,4-trisphosphate 5/6-kinase / inositol-tetrakisphosphate 1-kinase: LOC139986985.
D-myo-Inositol 1,4,5-trisphosphate <=> 1D-myo-Inositol 1,4,5,6-tetrakisphosphate. ATP + D-myo-Inositol 1,4,5-trisphosphate <=> ADP + 1D-myo-Inositol 1,4,5,6-tetrakisphosphate (R05800, EC 2.7.1.151). Catalysed by inositol-polyphosphate multikinase: Ipk2.
1D-myo-Inositol 1,4,5,6-tetrakisphosphate <=> 1D-myo-Inositol 1,3,4,5,6-pentakisphosphate. ATP + 1D-myo-Inositol 1,4,5,6-tetrakisphosphate <=> ADP + 1D-myo-Inositol 1,3,4,5,6-pentakisphosphate (R05801, EC 2.7.1.151). Catalysed by inositol-polyphosphate multikinase: Ipk2.
sn-Glycerol 3-phosphate <=> Glycerone phosphate. sn-Glycerol 3-phosphate + NAD+ <=> Glycerone phosphate + NADH + H+ (R00842, EC 1.1.1.8). Catalysed by glycerol-3-phosphate dehydrogenase (NAD+): Gpdh1 (139987211), LOC139987213 (139987213).
1-Organyl-2-lyso-sn-glycero-3-phosphocholine <=> 1-Radyl-2-acyl-sn-glycero-3-phosphocholine. 1-Radyl-2-acyl-sn-glycero-3-phosphocholine + H2O <=> 1-Organyl-2-lyso-sn-glycero-3-phosphocholine + Carboxylate (R07387, EC 3.1.1.4). Catalysed by secretory phospholipase A2: Gxivspla2, LOC139993434; calcium-independent phospholipase A2: Ipla2-via.
N-Acetyl-D-glucosamine 6-phosphate <=> D-Glucosamine 6-phosphate. N-Acetyl-D-glucosamine 6-phosphate + H2O <=> D-Glucosamine 6-phosphate + Acetate (R02059, EC 3.5.1.25). Catalysed by N-acetylglucosamine-6-phosphate deacetylase: LOC139989432 (139989432).
D-Glucose 6-phosphate <=> D-Glucose. ATP + D-Glucose <=> ADP + D-Glucose 6-phosphate (R00299, EC 2.7.1.1). Catalysed by hexokinase: LOC139990330, Hex-a.
D-Glucose 6-phosphate <=> 1D-myo-Inositol 3-phosphate (R07324, EC 5.5.1.4). Catalysed by myo-inositol-1-phosphate synthase: Inos (139986115).
Cys-Gly <=> Glycine + L-Cysteine. Cys-Gly + H2O <=> L-Cysteine + Glycine (R00899, EC 3.4.11.2). Catalysed by aminopeptidase N: Superdeath (139993112).
(5-L-Glutamyl)-L-amino acid <=> 5-Oxoproline. (5-L-Glutamyl)-L-amino acid <=> 5-Oxoproline + L-Amino acid (R03749, EC 4.3.2.9). Catalysed by gamma-glutamylcyclotransferase: LOC139992748.
Glutathione <=> R-S-Glutathione. RX + Glutathione <=> Halide + R-S-Glutathione (R03522, EC 2.5.1.18). Catalysed by prostaglandin-H2 D-isomerase / glutathione transferase: LOC139989861 (139989861), Gsts4 (139990202).
R-S-Cysteinylglycine <=> S-Substituted L-cysteine. R-S-Cysteinylglycine + H2O <=> S-Substituted L-cysteine + Glycine (R04951, EC 3.4.11.2). Catalysed by aminopeptidase N: Superdeath.
Glutathione <=> 5-Oxoproline + Cys-Gly. Glutathione <=> Cys-Gly + 5-Oxoproline (R11861, EC 4.3.2.7). Catalysed by glutathione-specific gamma-glutamylcyclotransferase: LOC139996248 (139996248), LOC139996915 (139996915).
Glutathione disulfide <=> Glutathione. 2 Glutathione + ROOH <=> Glutathione disulfide + H2O + ROH (R12578, EC 1.11.1.27). Catalysed by peroxiredoxin 6: Prx6a.
Lc4Cer <=> IV2Fuc-Lc4Cer. GDP-L-fucose + Lc4Cer <=> GDP + IV2Fuc-Lc4Cer (R06156, EC 2.4.1.69). Catalysed by galactoside 2-L-fucosyltransferase 1/2: LOC139990796 (139990796).
(Gal)3 (Glc)1 (GlcNAc)1 (Cer)1 <=> Type IB glycolipid. GDP-L-fucose + G00038 <=> GDP + Type IB glycolipid (R06170, EC 2.4.1.69). Catalysed by galactoside 2-L-fucosyltransferase 1/2: LOC139990796.
IV3Gala-nLc4-Cer <=> Type II B antigen. GDP-L-fucose + IV3Gala-nLc4-Cer <=> GDP + Type II B antigen (R06027, EC 2.4.1.-). Catalysed by galactoside 2-L-fucosyltransferase 1/2: LOC139990796.
Paragloboside <=> IV2Fuc-nLc4Cer. GDP-L-fucose + Paragloboside <=> GDP + IV2Fuc-nLc4Cer (R06024, EC 2.4.1.69). Catalysed by galactoside 2-L-fucosyltransferase 1/2: LOC139990796.
Dolichyl diphosphate <=> Dolichyl phosphate. Dolichyl diphosphate + H2O <=> Dolichyl phosphate + Orthophosphate (R01004, EC 3.6.1.43). Catalysed by dolichyldiphosphatase: LOC139993351 (139993351).
Ethanol <=> Acetaldehyde. Ethanol + NADP+ <=> Acetaldehyde + NADPH + H+ (R00746, EC 1.1.1.2). Catalysed by alcohol dehydrogenase (NADP+): LOC139992200.
Acyl-[acyl-carrier protein] <=> trans-2,3-Dehydroacyl-[acyl-carrier protein]. Acyl-[acyl-carrier protein] + NADP+ <=> trans-2,3-Dehydroacyl-[acyl-carrier protein] + NADPH + H+ (R01404, EC 1.3.1.-). Catalysed by fatty acid synthase, animal type: Fasn1; mitochondrial enoyl-[acyl-carrier protein] reductase / trans-2-enoyl-CoA reductase: LOC139993273.
Deoxycytidine <=> dCMP. dCMP + H2O <=> Deoxycytidine + Orthophosphate (R01664, EC 3.1.3.5). Catalysed by 5'-nucleotidase: Nt5b.
D-Glucosamine <=> D-Glucosamine 6-phosphate. ATP + D-Glucosamine <=> ADP + D-Glucosamine 6-phosphate (R01961, EC 2.7.1.1). Catalysed by hexokinase: LOC139990330, Hex-a.
Arachidonate <=> Phosphatidylcholine. Phosphatidylcholine + H2O <=> 1-Acyl-sn-glycero-3-phosphocholine + Arachidonate (R01317, EC 3.1.1.4). Catalysed by secretory phospholipase A2: Gxivspla2, LOC139993434; calcium-independent phospholipase A2: Ipla2-via.
Prostaglandin D2 <=> Prostaglandin H2. Prostaglandin H2 <=> Prostaglandin D2 (R02266, EC 5.3.99.2). Catalysed by prostaglandin-H2 D-isomerase / glutathione transferase: LOC139989861, Gsts4.
Nicotinamide-beta-riboside <=> Nicotinamide D-ribonucleotide. Nicotinamide D-ribonucleotide + H2O <=> Nicotinamide-beta-riboside + Orthophosphate (R02323, EC 3.1.3.5). Catalysed by 5'-nucleotidase: Nt5b.
Deoxycytidine <=> Deoxyuridine. Deoxycytidine + H2O <=> Deoxyuridine + Ammonia (R02485, EC 3.5.4.5). Catalysed by cytidine deaminase: LOC139994147.
Deoxyuridine <=> dUMP. dUMP + H2O <=> Deoxyuridine + Orthophosphate (R02102, EC 3.1.3.5). Catalysed by 5'-nucleotidase: Nt5b.
Deoxyuridine <=> Uracil. Deoxyuridine + Orthophosphate <=> Uracil + 2-Deoxy-D-ribose 1-phosphate (R02484, EC 2.4.2.3). Catalysed by uridine phosphorylase: LOC139986849.
(R)-Lactaldehyde <=> Methylglyoxal. (R)-Lactaldehyde + NAD+ <=> Methylglyoxal + NADH + H+ (R02527, EC 1.1.1.79). Catalysed by glyoxylate/hydroxypyruvate reductase: LOC139994245, LOC139995480.
N-Trimethyl-2-aminoethylphosphonate <=> CMP-N-trimethyl-2-aminoethylphosphonate. CTP + N-Trimethyl-2-aminoethylphosphonate <=> Diphosphate + CMP-N-trimethyl-2-aminoethylphosphonate (R02590, EC 2.7.7.15). Catalysed by choline-phosphate cytidylyltransferase: LOC139996591.
Procollagen 5-hydroxy-L-lysine <=> 5-(D-Galactosyloxy)-L-lysine-procollagen. UDP-alpha-D-galactose + Procollagen 5-hydroxy-L-lysine <=> UDP + 5-(D-Galactosyloxy)-L-lysine-procollagen (R03380, EC 2.4.1.50). Catalysed by collagen beta-1,O-galactosyltransferase: LOC139997927 (139997927).
1-(1-Alkenyl)-sn-glycero-3-phosphoethanolamine <=> sn-Glycero-3-phosphoethanolamine. 1-(1-Alkenyl)-sn-glycero-3-phosphoethanolamine + H2O <=> Aldehyde + sn-Glycero-3-phosphoethanolamine (R03415, EC 3.3.2.2). Catalysed by alkenylglycerophosphocholine hydrolase: LOC139994903 (139994903).
1D-myo-Inositol 3,4,5,6-tetrakisphosphate <=> 1D-myo-Inositol 1,3,4,5,6-pentakisphosphate. ATP + 1D-myo-Inositol 3,4,5,6-tetrakisphosphate <=> ADP + 1D-myo-Inositol 1,3,4,5,6-pentakisphosphate (R03479, EC 2.7.1.134). Catalysed by inositol-1,3,4-trisphosphate 5/6-kinase / inositol-tetrakisphosphate 1-kinase: LOC139986985.
Carbamate <=> Carbamoyl phosphate. ATP + Carbamate <=> ADP + Carbamoyl phosphate (R01395, EC 6.3.5.5). Catalysed by carbamoyl-phosphate synthase / aspartate carbamoyltransferase / dihydroorotase: Rudimentary.
Hydrogen selenide <=> Selenophosphoric acid. ATP + Hydrogen selenide + H2O <=> AMP + Selenophosphoric acid + Orthophosphate (R03595, EC 2.7.9.3). Catalysed by selenide, water dikinase: Sps1 (139996116).
Selenophosphoric acid <=> L-Selenocysteinyl-tRNA(Sec). O-Phosphoseryl-tRNA(Sec) + Selenophosphoric acid + H2O <=> L-Selenocysteinyl-tRNA(Sec) + 2 Orthophosphate (R08224, EC 2.9.1.2). Catalysed by O-phospho-L-seryl-tRNASec:L-selenocysteinyl-tRNA synthase: Secs (139990973).
Linoleate <=> Phosphatidylcholine. Phosphatidylcholine + H2O <=> 1-Acyl-sn-glycero-3-phosphocholine + Linoleate (R07064, EC 3.1.1.4). Catalysed by secretory phospholipase A2: Gxivspla2, LOC139993434; calcium-independent phospholipase A2: Ipla2-via.
Glutaminyl-tRNA <=> L-Glutamine. ATP + L-Glutamine + tRNA(Gln) <=> AMP + Diphosphate + Glutaminyl-tRNA (R03652, EC 6.1.1.18). Catalysed by glutaminyl-tRNA synthetase: Glnrs (139985655).
Tryparedoxin <=> Tryparedoxin disulfide. 2'-Deoxyribonucleoside diphosphate + Tryparedoxin disulfide + H2O <=> Ribonucleoside diphosphate + Tryparedoxin (R08363, EC 1.17.4.1). Catalysed by ribonucleoside-diphosphate reductase subunit M2: Rnrs.
Protein lysine <=> Protein N6-methyl-L-lysine. Protein lysine + S-Adenosyl-L-methionine <=> Protein N6-methyl-L-lysine + S-Adenosyl-L-homocysteine (R03875, EC 2.1.1.354, 2.1.1.360). Catalysed by [histone H3]-lysine4 N-trimethyltransferase MLL1: Trx (139988996); [histone H3]-lysine4 N-trimethyltransferase MLL5: Upset (139995026); [histone H3]-lysine4 N-trimethyltransferase SETD1: Set1 (139996034); [histone H3]-lysine79 N-trimethyltransferase: Gpp (139992095).
Protein N6-methyl-L-lysine <=> Protein N6,N6-dimethyl-L-lysine. S-Adenosyl-L-methionine + Protein N6-methyl-L-lysine <=> S-Adenosyl-L-homocysteine + Protein N6,N6-dimethyl-L-lysine (R04866, EC 2.1.1.354, 2.1.1.360). Catalysed by [histone H3]-lysine4 N-trimethyltransferase MLL1: Trx; [histone H3]-lysine4 N-trimethyltransferase MLL5: Upset; [histone H3]-lysine4 N-trimethyltransferase SETD1: Set1; [histone H3]-lysine79 N-trimethyltransferase: Gpp.
Protein N6,N6-dimethyl-L-lysine <=> Protein N6,N6,N6-trimethyl-L-lysine. S-Adenosyl-L-methionine + Protein N6,N6-dimethyl-L-lysine <=> S-Adenosyl-L-homocysteine + Protein N6,N6,N6-trimethyl-L-lysine (R04867, EC 2.1.1.354, 2.1.1.360). Catalysed by [histone H3]-lysine4 N-trimethyltransferase MLL1: Trx; [histone H3]-lysine4 N-trimethyltransferase MLL5: Upset; [histone H3]-lysine4 N-trimethyltransferase SETD1: Set1; [histone H3]-lysine79 N-trimethyltransferase: Gpp.
2-Acyl-1-alkyl-sn-glycero-3-phosphate <=> 1-Alkyl-2-acylglycerol. 2-Acyl-1-alkyl-sn-glycero-3-phosphate + H2O <=> 1-Alkyl-2-acylglycerol + Orthophosphate (R04162, EC 3.1.3.4). Catalysed by phospholipid phosphatase: Wun.
2-Methylbut-2-enoyl-CoA <=> (S)-2-Methylbutanoyl-CoA. (S)-2-Methylbutanoyl-CoA + Acceptor <=> 2-Methylbut-2-enoyl-CoA + Reduced acceptor (R03172, EC 1.3.8.7). Catalysed by acyl-CoA dehydrogenase: Mcad.
2-Aminoethylphosphonate <=> CMP-2-aminoethylphosphonate. CTP + 2-Aminoethylphosphonate <=> Diphosphate + CMP-2-aminoethylphosphonate (R04247, EC 2.7.7.14). Catalysed by ethanolamine-phosphate cytidylyltransferase: Pect.
Phosphatidylinositol-3,4,5-trisphosphate <=> 1-Phosphatidyl-D-myo-inositol 4,5-bisphosphate. Phosphatidylinositol-3,4,5-trisphosphate + H2O <=> 1-Phosphatidyl-D-myo-inositol 4,5-bisphosphate + Orthophosphate (R04513, EC 3.1.3.67). Catalysed by phosphatidylinositol-3,4,5-trisphosphate 3-phosphatase and dual-specificity protein phosphatase PTEN: Pten.
Phosphatidylinositol-3,4,5-trisphosphate <=> 1-Phosphatidyl-D-myo-inositol 4,5-bisphosphate. ATP + 1-Phosphatidyl-D-myo-inositol 4,5-bisphosphate <=> ADP + Phosphatidylinositol-3,4,5-trisphosphate (R04545, EC 2.7.1.153). Catalysed by phosphatidylinositol-4,5-bisphosphate 3-kinase catalytic subunit alpha/beta/delta: Pi3k92e (139994200).
Se-Methyl-L-selenocysteine <=> Methaneselenol. Se-Methyl-L-selenocysteine + H2O <=> Pyruvate + Ammonia + Methaneselenol (R09366, EC 4.4.1.13). Catalysed by kynurenine---oxoglutarate transaminase / cysteine-S-conjugate beta-lyase / glutamine---phenylpyruvate transaminase: Kyat.
L-Selenocystathionine <=> Selenohomocysteine. L-Selenocystathionine + H2O <=> Selenohomocysteine + Ammonia + Pyruvate (R04941, EC 4.4.1.13). Catalysed by kynurenine---oxoglutarate transaminase / cysteine-S-conjugate beta-lyase / glutamine---phenylpyruvate transaminase: Kyat.
Forssman antigen <=> Globoside. H2O + Forssman antigen <=> N-Acetyl-D-galactosamine + Globoside (R05966, EC 3.2.1.49). Catalysed by alpha-N-acetylgalactosaminidase: LOC139995515 (139995515).
Globo-H <=> Galactosylgloboside. GDP-L-fucose + Galactosylgloboside <=> GDP + Globo-H (R05968, EC 2.4.1.69). Catalysed by galactoside 2-L-fucosyltransferase 1/2: LOC139990796.
Gal-TypeIIA glycolipid <=> Type IIIH glycolipid. GDP-L-fucose + Gal-TypeIIA glycolipid <=> GDP + Type IIIH glycolipid (R06031, EC 2.4.1.69). Catalysed by galactoside 2-L-fucosyltransferase 1/2: LOC139990796.
1-(1-Alkenyl)-sn-glycero-3-phosphoethanolamine <=> O-1-Alk-1-enyl-2-acyl-sn-glycero-3-phosphoethanolamine. O-1-Alk-1-enyl-2-acyl-sn-glycero-3-phosphoethanolamine + H2O <=> 1-(1-Alkenyl)-sn-glycero-3-phosphoethanolamine + Carboxylate (R07379, EC 3.1.1.4). Catalysed by secretory phospholipase A2: Gxivspla2, LOC139993434; calcium-independent phospholipase A2: Ipla2-via.
1-(1-Alkenyl)-sn-glycero-3-phosphoethanolamine <=> 1-(1-Alkenyl)-sn-glycero-3-phosphate. 1-(1-Alkenyl)-sn-glycero-3-phosphoethanolamine + H2O <=> 1-(1-Alkenyl)-sn-glycero-3-phosphate + Ethanolamine (R07388, EC 3.1.4.39). Catalysed by lysophospholipase D: LOC139998383 (139998383).
Phosphatidylinositol-3,4,5-trisphosphate <=> 1-Phosphatidyl-1D-myo-inositol 3,4-bisphosphate. Phosphatidylinositol-3,4,5-trisphosphate + H2O <=> 1-Phosphatidyl-1D-myo-inositol 3,4-bisphosphate + Orthophosphate (R09827, EC 3.1.3.36). Catalysed by inositol polyphosphate 5-phosphatase INPP5E: Inpp5e; synaptojanin: Synj.
1-Phosphatidyl-1D-myo-inositol 3,5-bisphosphate <=> 1-Phosphatidyl-1D-myo-inositol 5-phosphate. 1-Phosphatidyl-1D-myo-inositol 3,5-bisphosphate + H2O <=> 1-Phosphatidyl-1D-myo-inositol 5-phosphate + Orthophosphate (R10928, EC 3.1.3.95). Catalysed by myotubularin-related protein 1/2: Mtm (139998424); myotubularin-related protein 14: Edtp (139993418).
1-Phosphatidyl-1D-myo-inositol 5-phosphate <=> 1-Phosphatidyl-D-myo-inositol 4,5-bisphosphate. ATP + 1-Phosphatidyl-1D-myo-inositol 5-phosphate <=> ADP + 1-Phosphatidyl-D-myo-inositol 4,5-bisphosphate (R05803, EC 2.7.1.149). Catalysed by 1-phosphatidylinositol-5-phosphate 4-kinase: Pip4k (139992739).
(S)-2-Aminobutanoate <=> gamma-L-Glutamyl-L-2-aminobutyrate. ATP + L-Glutamate + (S)-2-Aminobutanoate <=> ADP + Orthophosphate + gamma-L-Glutamyl-L-2-aminobutyrate (R10993, EC 6.3.2.2). Catalysed by glutamate---cysteine ligase catalytic subunit: Gclc.
1-Phosphatidyl-1D-myo-inositol 3,5-bisphosphate <=> 1-Phosphatidyl-1D-myo-inositol 3-phosphate. 1-Phosphatidyl-1D-myo-inositol 3,5-bisphosphate + H2O <=> 1-Phosphatidyl-1D-myo-inositol 3-phosphate + Orthophosphate (R12124, EC 3.1.3.-). Catalysed by phosphatidylinositol 3,5-bisphosphate 5-phosphatase: Fig4 (139989769).
C22966 <=> C22967. C22966 + H2O <=> C22967 + Unsaturated fatty acid (R13395, EC 3.1.1.-). Catalysed by post-GPI attachment to proteins factor 3: Pgap3.
Acyl-[acyl-carrier protein] + Malonyl-[acyl-carrier protein] <=> 3-Oxoacyl-[acyl-carrier protein] + CO2 + Acyl-carrier protein (R02768, EC 2.3.1.179). Catalysed by 3-oxoacyl-[acyl-carrier-protein] synthase II: LOC139985685.

## Other genes on the map
Uqcr-11 (139996055): ubiquinol-cytochrome c reductase subunit 6 [K00416]
LOC139989924 (139989924): stearoyl-CoA desaturase (Delta-9 desaturase) [K00507; EC 1.14.19.1]
LOC139995580 (139995580): stearoyl-CoA desaturase (Delta-9 desaturase) [K00507; EC 1.14.19.1]
Hsepi (139994225): heparosan-N-sulfate-glucuronate 5-epimerase [K01793; EC 5.1.3.17]
Atpsynb (139989390): F-type H+-transporting ATPase subunit b [K02127]
Atpsyne (139990807): F-type H+-transporting ATPase subunit e [K02129]
Blw (139997954): F-type H+-transporting ATPase subunit alpha [K02132]
Atpsynbeta (139993231): F-type H+-transporting ATPase subunit beta [K02133; EC 7.1.2.2]
Atpsyndelta (139986490): F-type H+-transporting ATPase subunit delta [K02134]
LOC139996231 (139996231): F-type H+-transporting ATPase subunit epsilon [K02135]
Atpsyngamma (139995689): F-type H+-transporting ATPase subunit gamma [K02136]
Vhasfd (139989956): V-type H+-transporting ATPase subunit H [K02144]
Vha55 (139990881): V-type H+-transporting ATPase subunit B [K02147]
Vha36-1 (139987153): V-type H+-transporting ATPase subunit D [K02149]
Vha26 (139992395): V-type H+-transporting ATPase subunit E [K02150]
Vha13 (139990125): V-type H+-transporting ATPase subunit G [K02152]
LOC139990519 (139990519): V-type H+-transporting ATPase subunit e [K02153]
Vha100-1 (139987802): V-type H+-transporting ATPase subunit a [K02154]
Vha100-2 (139993131): V-type H+-transporting ATPase subunit a [K02154]
Cox17 (141445855): cytochrome c oxidase assembly protein subunit 17 [K02260]
LOC139988237 (139988237): V-type H+-transporting ATPase 21kDa proteolipid subunit [K03661]
Nd-b8 (139986746): NADH dehydrogenase (ubiquinone) 1 alpha subcomplex subunit 2 [K03946]
Nd-19 (139994908): NADH dehydrogenase (ubiquinone) 1 alpha subcomplex subunit 8 [K03952]
LOC139992065 (139992065): GPI-anchor transamidase subunit K [K05290]
Pig-t (139989309): GPI-anchor transamidase subunit T [K05292]
Cytc (139985289): cytochrome c [K08738]

Name of this pathway: Metabolic pathways - Bombus fervidus (golden northern bumble bee)
KEGG pathway bfer01100

## Modules complete in this genome
De novo purine biosynthesis, PRPP + glutamine => IMP (M00048)
Adenine ribonucleotide biosynthesis, IMP => ADP,ATP (M00049)
beta-Oxidation, acyl-CoA synthesis (M00086)
UDP-Glc biosynthesis, Glc => UDP-Glc (M00549)
Fatty acid biosynthesis, elongation (M00083)
Phosphatidylethanolamine (PE) biosynthesis, ethanolamine => PE (M00092)
Heme biosynthesis, animals and fungi, glycine => heme (M00868)
GPI-anchor remodeling (M00983)
GDP-Man biosynthesis, Man => GDP-Man (M01015)
